Prokaryote_Universal (emmamglass/reconstructor): adamantanone degradation
Organism: an organism or community that the file does not name
8 reactions.
The model file names no subsystems; reactions are grouped by the subsystem or pathway that their identifiers have in BiGG, VMH, KEGG or MetaCyc, so a group may be only a fragment of its pathway.

1. R421-RXN, EC 1.14.-.-
   NADH + O2 + H+ + 2-adamantanone ⇌ H2O + NAD + 5-hydroxyadamantan-2-one  (cytosol)

2. 5-hydroxyadamantan-2-one monooxygenase, EC 1.14.13.-
   NADH + O2 + H+ + 5-hydroxyadamantan-2-one → H2O + NAD + 1-hydroxy-4-oxahomoadamantan-5-one  (cytosol)

3. R424-RXN, EC 1.14.-.-
   NADH + O2 + H+ + 4-oxahomoadamantan-5-one ⇌ H2O + NAD + 1-hydroxy-4-oxahomoadamantan-5-one  (cytosol)

4. rxn45215_c
   O2 + 2 H+ + 4-oxahomoadamantan-5-one + 2 Reduced-Putidaredoxins ⇌ H2O + 1-hydroxy-4-oxahomoadamantan-5-one + 2 Oxidized-Putidaredoxins  (cytosol)

5. rxn41773_c
   O2 + 2 H+ + 2-adamantanone + 2 Reduced-Putidaredoxins ⇌ H2O + 5-hydroxyadamantan-2-one + 2 Oxidized-Putidaredoxins  (cytosol)

6. rxn44481_c
   O2 + FMNH2 + 5-hydroxyadamantan-2-one → H2O + FMN + 1-hydroxy-4-oxahomoadamantan-5-one  (cytosol)

7. rxn44711_c
   O2 + FMNH2 + 2-adamantanone ⇌ H2O + FMN + 4-oxahomoadamantan-5-one  (cytosol)

8. adamantanone monooxygenase, EC 1.14.13.-
   NADH + O2 + H+ + 2-adamantanone ⇌ H2O + NAD + 4-oxahomoadamantan-5-one  (cytosol)